Pathway: Fatty acid metabolism - Microchaete diplosiphon
KEGG pathway mdp01212
Organism: Microchaete diplosiphon (Prokaryotes > Bacteria > Cyanobacteriota > Microchaete)
Genes are placed on KEGG's reference pathway by orthology. The organism may not use every step.
Only part of this genome's gene assignments is listed here.
Class: Pathway map

Fatty acid biosynthesis, elongation (module M00083, complete in this genome):
Step 1: Acetyl-[acyl-carrier protein] + Malonyl-[acyl-carrier protein] => Acetoacetyl-[acp]. Acetyl-[acyl-carrier protein] + Malonyl-[acyl-carrier protein] <=> Acetoacetyl-[acp] + CO2 + Acyl-carrier protein (R04355, EC 2.3.1.179). Catalysed by 3-oxoacyl-[acyl-carrier-protein] synthase II: NIES3275_08030, NIES3275_61320.
Step 2: Acetoacetyl-[acp] => (3R)-3-Hydroxybutanoyl-[acyl-carrier protein]. (3R)-3-Hydroxybutanoyl-[acyl-carrier protein] + NADP+ <=> Acetoacetyl-[acp] + NADPH + H+ (R04533, EC 1.1.1.100). Catalysed by 3-oxoacyl-[acyl-carrier protein] reductase: NIES3275_52280, NIES3275_65820, fabG (NIES3275_69800).
Step 3: (3R)-3-Hydroxybutanoyl-[acyl-carrier protein] => But-2-enoyl-[acyl-carrier protein]. (3R)-3-Hydroxybutanoyl-[acyl-carrier protein] <=> But-2-enoyl-[acyl-carrier protein] + H2O (R04428, EC 4.2.1.59). Catalysed by 3-hydroxyacyl-[acyl-carrier-protein] dehydratase: NIES3275_26200.
Step 4: But-2-enoyl-[acyl-carrier protein] => Butyryl-[acp]. Butyryl-[acp] + NAD+ <=> But-2-enoyl-[acyl-carrier protein] + NADH + H+ (R04429, EC 1.3.1.9). Catalysed by enoyl-[acyl-carrier protein] reductase I: NIES3275_54790. Alternatively: Butyryl-[acp] + NADP+ <=> But-2-enoyl-[acyl-carrier protein] + NADPH + H+ (R04430, EC 1.3.1.10). Catalysed by enoyl-[acyl-carrier protein] reductase I: NIES3275_54790.
Step 5: Butyryl-[acp] + Malonyl-[acyl-carrier protein] => 3-Oxohexanoyl-[acp]. Butyryl-[acp] + Malonyl-[acyl-carrier protein] <=> 3-Oxohexanoyl-[acp] + CO2 + Acyl-carrier protein (R04952, EC 2.3.1.179). Catalysed by 3-oxoacyl-[acyl-carrier-protein] synthase II: NIES3275_08030, NIES3275_61320.
Step 6: 3-Oxohexanoyl-[acp] => (3R)-3-Hydroxyhexanoyl-[acyl-carrier protein]. (3R)-3-Hydroxyhexanoyl-[acyl-carrier protein] + NADP+ <=> 3-Oxohexanoyl-[acp] + NADPH + H+ (R04953, EC 1.1.1.100). Catalysed by 3-oxoacyl-[acyl-carrier protein] reductase: NIES3275_52280, NIES3275_65820, fabG.
Step 7: (3R)-3-Hydroxyhexanoyl-[acyl-carrier protein] => trans-Hex-2-enoyl-[acp]. (3R)-3-Hydroxyhexanoyl-[acyl-carrier protein] <=> trans-Hex-2-enoyl-[acp] + H2O (R04954, EC 4.2.1.59). Catalysed by 3-hydroxyacyl-[acyl-carrier-protein] dehydratase: NIES3275_26200.
Step 8: trans-Hex-2-enoyl-[acp] => Hexanoyl-[acp]. Hexanoyl-[acp] + NAD+ <=> trans-Hex-2-enoyl-[acp] + NADH + H+ (R04955, EC 1.3.1.9). Catalysed by enoyl-[acyl-carrier protein] reductase I: NIES3275_54790. Alternatively: Hexanoyl-[acp] + NADP+ <=> trans-Hex-2-enoyl-[acp] + NADPH + H+ (R04956, EC 1.3.1.10). Catalysed by enoyl-[acyl-carrier protein] reductase I: NIES3275_54790.
Step 9: Hexanoyl-[acp] + Malonyl-[acyl-carrier protein] => 3-Oxooctanoyl-[acp]. Hexanoyl-[acp] + Malonyl-[acyl-carrier protein] <=> 3-Oxooctanoyl-[acp] + CO2 + Acyl-carrier protein (R04957, EC 2.3.1.179). Catalysed by 3-oxoacyl-[acyl-carrier-protein] synthase II: NIES3275_08030, NIES3275_61320.
Step 10: 3-Oxooctanoyl-[acp] => (3R)-3-Hydroxyoctanoyl-[acyl-carrier protein]. (3R)-3-Hydroxyoctanoyl-[acyl-carrier protein] + NADP+ <=> 3-Oxooctanoyl-[acp] + NADPH + H+ (R04536, EC 1.1.1.100). Catalysed by 3-oxoacyl-[acyl-carrier protein] reductase: NIES3275_52280, NIES3275_65820, fabG.
Step 11: (3R)-3-Hydroxyoctanoyl-[acyl-carrier protein] => trans-Oct-2-enoyl-[acp]. (3R)-3-Hydroxyoctanoyl-[acyl-carrier protein] <=> trans-Oct-2-enoyl-[acp] + H2O (R04537, EC 4.2.1.59). Catalysed by 3-hydroxyacyl-[acyl-carrier-protein] dehydratase: NIES3275_26200.
Step 12: trans-Oct-2-enoyl-[acp] => Octanoyl-[acp]. Octanoyl-[acp] + NAD+ <=> trans-Oct-2-enoyl-[acp] + NADH + H+ (R04958, EC 1.3.1.9). Catalysed by enoyl-[acyl-carrier protein] reductase I: NIES3275_54790. Alternatively: Octanoyl-[acp] + NADP+ <=> trans-Oct-2-enoyl-[acp] + NADPH + H+ (R04959, EC 1.3.1.10). Catalysed by enoyl-[acyl-carrier protein] reductase I: NIES3275_54790.
Step 13: Octanoyl-[acp] + Malonyl-[acyl-carrier protein] => 3-Oxodecanoyl-[acp]. Octanoyl-[acp] + Malonyl-[acyl-carrier protein] <=> 3-Oxodecanoyl-[acp] + CO2 + Acyl-carrier protein (R04960, EC 2.3.1.179). Catalysed by 3-oxoacyl-[acyl-carrier-protein] synthase II: NIES3275_08030, NIES3275_61320.
Step 14: 3-Oxodecanoyl-[acp] => (3R)-3-Hydroxydecanoyl-[acyl-carrier protein]. (3R)-3-Hydroxydecanoyl-[acyl-carrier protein] + NADP+ <=> 3-Oxodecanoyl-[acp] + NADPH (R04534, EC 1.1.1.100). Catalysed by 3-oxoacyl-[acyl-carrier protein] reductase: NIES3275_52280, NIES3275_65820, fabG.
Step 15: (3R)-3-Hydroxydecanoyl-[acyl-carrier protein] => trans-Dec-2-enoyl-[acp]. (3R)-3-Hydroxydecanoyl-[acyl-carrier protein] <=> trans-Dec-2-enoyl-[acp] + H2O (R04535, EC 4.2.1.59). Catalysed by 3-hydroxyacyl-[acyl-carrier-protein] dehydratase: NIES3275_26200.
Step 16: trans-Dec-2-enoyl-[acp] => Decanoyl-[acp]. Decanoyl-[acp] + NAD+ <=> trans-Dec-2-enoyl-[acp] + NADH + H+ (R04961, EC 1.3.1.9). Catalysed by enoyl-[acyl-carrier protein] reductase I: NIES3275_54790. Alternatively: Decanoyl-[acp] + NADP+ <=> trans-Dec-2-enoyl-[acp] + NADPH + H+ (R04962, EC 1.3.1.10). Catalysed by enoyl-[acyl-carrier protein] reductase I: NIES3275_54790.
Step 17: Decanoyl-[acp] + Malonyl-[acyl-carrier protein] => 3-Oxododecanoyl-[acp]. Decanoyl-[acp] + Malonyl-[acyl-carrier protein] <=> 3-Oxododecanoyl-[acp] + CO2 + Acyl-carrier protein (R04963, EC 2.3.1.179). Catalysed by 3-oxoacyl-[acyl-carrier-protein] synthase II: NIES3275_08030, NIES3275_61320.
Step 18: 3-Oxododecanoyl-[acp] => (3R)-3-Hydroxydodecanoyl-[acyl-carrier protein]. (3R)-3-Hydroxydodecanoyl-[acyl-carrier protein] + NADP+ <=> 3-Oxododecanoyl-[acp] + NADPH + H+ (R04964, EC 1.1.1.100). Catalysed by 3-oxoacyl-[acyl-carrier protein] reductase: NIES3275_52280, NIES3275_65820, fabG.
Step 19: (3R)-3-Hydroxydodecanoyl-[acyl-carrier protein] => trans-Dodec-2-enoyl-[acp]. (3R)-3-Hydroxydodecanoyl-[acyl-carrier protein] <=> trans-Dodec-2-enoyl-[acp] + H2O (R04965, EC 4.2.1.59). Catalysed by 3-hydroxyacyl-[acyl-carrier-protein] dehydratase: NIES3275_26200.
Step 20: trans-Dodec-2-enoyl-[acp] => Dodecanoyl-[acyl-carrier protein]. Dodecanoyl-[acyl-carrier protein] + NAD+ <=> trans-Dodec-2-enoyl-[acp] + NADH + H+ (R04724, EC 1.3.1.9). Catalysed by enoyl-[acyl-carrier protein] reductase I: NIES3275_54790. Alternatively: Dodecanoyl-[acyl-carrier protein] + NADP+ <=> trans-Dodec-2-enoyl-[acp] + NADPH + H+ (R04725, EC 1.3.1.10). Catalysed by enoyl-[acyl-carrier protein] reductase I: NIES3275_54790.
Step 21: Dodecanoyl-[acyl-carrier protein] + Malonyl-[acyl-carrier protein] => 3-Oxotetradecanoyl-[acp]. Dodecanoyl-[acyl-carrier protein] + Malonyl-[acyl-carrier protein] <=> 3-Oxotetradecanoyl-[acp] + CO2 + Acyl-carrier protein (R04726, EC 2.3.1.179). Catalysed by 3-oxoacyl-[acyl-carrier-protein] synthase II: NIES3275_08030, NIES3275_61320.
Step 22: 3-Oxotetradecanoyl-[acp] => (3R)-3-Hydroxytetradecanoyl-[acyl-carrier protein]. (3R)-3-Hydroxytetradecanoyl-[acyl-carrier protein] + NADP+ <=> 3-Oxotetradecanoyl-[acp] + NADPH + H+ (R04566, EC 1.1.1.100). Catalysed by 3-oxoacyl-[acyl-carrier protein] reductase: NIES3275_52280, NIES3275_65820, fabG.
Step 23: (3R)-3-Hydroxytetradecanoyl-[acyl-carrier protein] => trans-Tetradec-2-enoyl-[acp]. (3R)-3-Hydroxytetradecanoyl-[acyl-carrier protein] <=> trans-Tetradec-2-enoyl-[acp] + H2O (R04568, EC 4.2.1.59). Catalysed by 3-hydroxyacyl-[acyl-carrier-protein] dehydratase: NIES3275_26200.
Step 24: trans-Tetradec-2-enoyl-[acp] => Tetradecanoyl-[acp]. Tetradecanoyl-[acp] + NAD+ <=> trans-Tetradec-2-enoyl-[acp] + NADH + H+ (R04966, EC 1.3.1.9). Catalysed by enoyl-[acyl-carrier protein] reductase I: NIES3275_54790. Alternatively: Tetradecanoyl-[acp] + NADP+ <=> trans-Tetradec-2-enoyl-[acp] + NADPH + H+ (R04967, EC 1.3.1.10). Catalysed by enoyl-[acyl-carrier protein] reductase I: NIES3275_54790.
Step 25: Tetradecanoyl-[acp] + Malonyl-[acyl-carrier protein] => 3-Oxohexadecanoyl-[acp]. Tetradecanoyl-[acp] + Malonyl-[acyl-carrier protein] <=> 3-Oxohexadecanoyl-[acp] + CO2 + Acyl-carrier protein (R04968, EC 2.3.1.179). Catalysed by 3-oxoacyl-[acyl-carrier-protein] synthase II: NIES3275_08030, NIES3275_61320.
Step 26: 3-Oxohexadecanoyl-[acp] => (3R)-3-Hydroxypalmitoyl-[acyl-carrier protein]. (3R)-3-Hydroxypalmitoyl-[acyl-carrier protein] + NADP+ <=> 3-Oxohexadecanoyl-[acp] + NADPH + H+ (R04543, EC 1.1.1.100). Catalysed by 3-oxoacyl-[acyl-carrier protein] reductase: NIES3275_52280, NIES3275_65820, fabG.
Step 27: (3R)-3-Hydroxypalmitoyl-[acyl-carrier protein] => trans-Hexadec-2-enoyl-[acp]. (3R)-3-Hydroxypalmitoyl-[acyl-carrier protein] <=> trans-Hexadec-2-enoyl-[acp] + H2O (R04544, EC 4.2.1.59). Catalysed by 3-hydroxyacyl-[acyl-carrier-protein] dehydratase: NIES3275_26200.
Step 28: trans-Hexadec-2-enoyl-[acp] => Hexadecanoyl-[acp]. Hexadecanoyl-[acp] + NAD+ <=> trans-Hexadec-2-enoyl-[acp] + NADH + H+ (R04969, EC 1.3.1.9). Catalysed by enoyl-[acyl-carrier protein] reductase I: NIES3275_54790. Alternatively: Hexadecanoyl-[acp] + NADP+ <=> trans-Hexadec-2-enoyl-[acp] + NADPH + H+ (R04970, EC 1.3.1.10). Catalysed by enoyl-[acyl-carrier protein] reductase I: NIES3275_54790.

Fatty acid biosynthesis, initiation (module M00082, partly present):
Step 1: Acetyl-CoA => Malonyl-CoA. ATP + Acetyl-CoA + HCO3- <=> ADP + Orthophosphate + Malonyl-CoA (R00742, EC 6.4.1.2). Catalysed by acetyl-CoA carboxylase, biotin carboxylase subunit: NIES3275_05360; acetyl-CoA carboxylase carboxyl transferase subunit alpha: NIES3275_62180; acetyl-CoA carboxylase carboxyl transferase subunit beta: NIES3275_68980.
Step 2: Malonyl-CoA => Malonyl-[acyl-carrier protein]. Malonyl-CoA + Acyl-carrier protein <=> CoA + Malonyl-[acyl-carrier protein] (R01626, EC 2.3.1.39). Catalysed by [acyl-carrier-protein] S-malonyltransferase: NIES3275_60120.
Step 3: From the substrate of step 1: Acetyl-CoA => Acetyl-[acyl-carrier protein]. Reaction R01624.
Step 4: Acetyl-[acyl-carrier protein] + Malonyl-[acyl-carrier protein] => Acetoacetyl-[acp]. Reaction R04355 (NIES3275_08030, NIES3275_61320), as in step 1 of module M00083.
- Alternative to steps 3-4: Acetyl-CoA + Malonyl-[acyl-carrier protein] => Acetoacetyl-[acp]. Acetyl-CoA + Malonyl-[acyl-carrier protein] <=> Acetoacetyl-[acp] + CoA + CO2 (R10707, EC 2.3.1.180). Catalysed by 3-oxoacyl-[acyl-carrier-protein] synthase III: NIES3275_60110.

Further reactions:
- Hexadecanoic acid => Palmitoyl-CoA. ATP + Hexadecanoic acid + CoA <=> AMP + Palmitoyl-CoA + Diphosphate (R01280, EC 6.2.1.3). Catalysed by long-chain-fatty-acid---CoA ligase: NIES3275_51750.
- Hexadecanoyl-[acp] => 3-Oxostearoyl-[acp]. Hexadecanoyl-[acp] + Malonyl-[acyl-carrier protein] <=> 3-Oxostearoyl-[acp] + Acyl-carrier protein + CO2 (R07762, EC 2.3.1.179). Catalysed by 3-oxoacyl-[acyl-carrier-protein] synthase II: NIES3275_08030, NIES3275_61320.
- 3-Oxostearoyl-[acp] => (3R)-3-Hydroxyoctadecanoyl-[acyl-carrier protein]. 3-Oxostearoyl-[acp] + NADPH + H+ <=> (3R)-3-Hydroxyoctadecanoyl-[acyl-carrier protein] + NADP+ (R07763, EC 1.1.1.100). Catalysed by 3-oxoacyl-[acyl-carrier protein] reductase: NIES3275_52280, NIES3275_65820, fabG.
- (3R)-3-Hydroxyoctadecanoyl-[acyl-carrier protein] => (2E)-Octadecenoyl-[acp]. (3R)-3-Hydroxyoctadecanoyl-[acyl-carrier protein] <=> (2E)-Octadecenoyl-[acp] + H2O (R07764, EC 2.3.1.-, 4.2.1.-). Catalysed by 3-hydroxyacyl-[acyl-carrier-protein] dehydratase: NIES3275_26200.
- (2E)-Octadecenoyl-[acp] => Octadecanoyl-[acyl-carrier protein]. (2E)-Octadecenoyl-[acp] + NADH + H+ <=> Octadecanoyl-[acyl-carrier protein] + NAD+ (R07765, EC 1.3.1.9). Catalysed by enoyl-[acyl-carrier protein] reductase I: NIES3275_54790.

Modules complete in this genome:
- beta-Oxidation, acyl-CoA synthesis (M00086)
- Fatty acid biosynthesis, elongation (M00083)
